Transport, Inner Membrane in an organism or community that the file does not name (part 2 of 2)
Subsystem of E_coli_E2348_69 (behzadk/ParaGEM), a genome-scale metabolic model of an organism or community that the file does not name. It holds 311 reactions and 271 genes.
The model file names no subsystems; reactions are grouped by the subsystem or pathway that their identifiers have in BiGG, VMH, KEGG or MetaCyc, so a group may be only a fragment of its pathway.

164. L-homoserineserine efflux via proton symport (HOMt2pp)
   L-Homoserine [cytosol] + H+ [periplasm] -> H+ [cytosol] + L-Homoserine [periplasm]
   Genes: CAS08313_1 or CAS09473_1 or CAS11673_1

165. 3-(3-hydroxyphenyl)propionate transport via proton symport, reversible (periplasm) (HPPPNt2rpp)
   3-(3-hydroxy-phenyl)propionate [periplasm] + H+ [periplasm] <-> 3-(3-hydroxy-phenyl)propionate [cytosol] + H+ [cytosol]
   Genes: CAS09450_1

166. ICITt kt (ICITt_kt)
   H+ [periplasm] + Isocitrate [periplasm] <-> H+ [cytosol] + Isocitrate [cytosol]
   Genes: CAS11826_1

167. L-idonate transport via proton symport, reversible (periplasm) (IDONt2rpp), EC 3.6.3
   H+ [periplasm] + L-Idonate [periplasm] <-> H+ [cytosol] + L-Idonate [cytosol]

168. L-isoleucine transport via ABC system (periplasm) (ILEabcpp)
   ATP [cytosol] + H2O [cytosol] + L-Isoleucine [periplasm] -> ADP [cytosol] + H+ [cytosol] + L-Isoleucine [cytosol] + Phosphate [cytosol]
   Genes: (CAS11086_1 and CAS11087_1 and CAS11088_1 and CAS11089_1) or (CAS11242_1 and CAS11243_1 and CAS11244_1 and CAS11245_1 and CAS11248_1)

169. L-isoleucine reversible transport via proton symport (periplasm) (ILEt2rpp)
   H+ [periplasm] + L-Isoleucine [periplasm] <-> H+ [cytosol] + L-Isoleucine [cytosol]
   Genes: CAS07884_1

170. Na+/myo-inositol symporter (periplasm) (INOSTt4pp)
   Myo-Inositol [periplasm] + Sodium [periplasm] -> Myo-Inositol [cytosol] + Sodium [cytosol]
   Genes: CAS11541_1

171. Inosine transport in via proton symport (periplasm) (INSt2pp)
   H+ [periplasm] + Inosine [periplasm] <-> H+ [cytosol] + Inosine [cytosol]
   Genes: CAS10139_1 or CAS10765_1

172. Isethionate transport via ABC system (periplasm) (ISETACabcpp)
   ATP [cytosol] + H2O [cytosol] + Isethionic acid [periplasm] -> ADP [cytosol] + H+ [cytosol] + Isethionic acid [cytosol] + Phosphate [cytosol]
   Genes: (CAS07853_1 and CAS07854_1 and CAS07855_1) or (CAS08474_1 and CAS08475_1 and CAS08477_1)

173. KDO(2)-lipid IV A transport via ABC system (periplasm) (K2L4Aabcpp)
   ATP [cytosol] + H2O [cytosol] + KDO(2)-lipid IV(A) [cytosol] -> ADP [cytosol] + H+ [cytosol] + Phosphate [cytosol] + KDO(2)-lipid IV(A) [periplasm]
   Genes: CAS07931_1 or CAS08455_1

174. L-alanyl-D-glutamate transport in via proton symport (periplasm) (LALADGLUtpp)
   L-alanine-D-glutamate [periplasm] + H+ [periplasm] -> L-alanine-D-glutamate [cytosol] + H+ [cytosol]
   Genes: CAS08140_1 or CAS09269_1 or CAS11281_1 or CAS12005_1

175. L-alanyl-L-glutamate transport in via proton symport (periplasm) (LALALGLUtpp)
   L-alanine-L-glutamate [periplasm] + H+ [periplasm] -> L-alanine-L-glutamate [cytosol] + H+ [cytosol]
   Genes: CAS08140_1 or CAS09269_1 or CAS11281_1 or CAS12005_1

176. L-leucine transport via ABC system (periplasm) (LEUabcpp)
   ATP [cytosol] + H2O [cytosol] + L-Leucine [periplasm] -> ADP [cytosol] + H+ [cytosol] + L-Leucine [cytosol] + Phosphate [cytosol]
   Genes: (CAS11086_1 and CAS11087_1 and CAS11088_1 and CAS11089_1) or (CAS11242_1 and CAS11243_1 and CAS11244_1 and CAS11245_1 and CAS11246_1) or (CAS11242_1 and CAS11243_1 and CAS11244_1 and CAS11245_1 and CAS11248_1)

177. L-leucine reversible transport via proton symport (periplasm) (LEUt2rpp)
   H+ [periplasm] + L-Leucine [periplasm] <-> H+ [cytosol] + L-Leucine [cytosol]
   Genes: CAS07884_1

178. Lipoate transport via proton symport (periplasm) (LIPOt2pp)
   H+ [periplasm] + Lipoate [periplasm] -> H+ [cytosol] + Lipoate [cytosol]

179. L-lactate reversible transport via proton symport (periplasm) (L_LACt2rpp)
   H+ [periplasm] + L-Lactate [periplasm] <-> H+ [cytosol] + L-Lactate [cytosol]
   Genes: CAS08032_1 or CAS10802_1 or CAS11400_1

180. L-Lyxose transport via proton symport (periplasm) (LYXt2pp)
   H+ [periplasm] + L-Lyxose [periplasm] -> H+ [cytosol] + L-Lyxose [cytosol]
   Genes: CAS11760_1

181. D-Malate transport via proton symport (2 H) (periplasm) (MALDt2_2pp)
   2 H+ [periplasm] + D-Malate [periplasm] -> 2 H+ [cytosol] + D-Malate [cytosol]
   Genes: CAS11318_1

182. Malate transport via proton symport (2 H) (periplasm) (MALt2_2pp)
   2 H+ [periplasm] + L-Malate [periplasm] -> 2 H+ [cytosol] + L-Malate [cytosol]
   Genes: CAS11318_1

183. Malate transport via proton symport (3 H) (periplasm) (MALt2_3pp)
   3 H+ [periplasm] + L-Malate [periplasm] -> 3 H+ [cytosol] + L-Malate [cytosol]
   Genes: CAS11998_1 or CAS12012_1

184. Maltose transport via ABC system (periplasm) (MALTabcpp), EC 3.6.3.19
   ATP [cytosol] + H2O [cytosol] + Maltose [periplasm] -> ADP [cytosol] + H+ [cytosol] + Maltose [cytosol] + Phosphate [cytosol]
   Genes: CAS11895_1 and CAS11896_1 and CAS11897_1 and CAS11898_1

185. Maltohexaose transport via ABC system (periplasm) (MALTHXabcpp)
   ATP [cytosol] + H2O [cytosol] + Maltohexaose [periplasm] -> ADP [cytosol] + H+ [cytosol] + Maltohexaose [cytosol] + Phosphate [cytosol]
   Genes: CAS11895_1 and CAS11896_1 and CAS11897_1 and CAS11898_1

186. Maltopentaose transport via ABC system (periplasm) (MALTPTabcpp)
   ATP [cytosol] + H2O [cytosol] + Maltopentaose [periplasm] -> ADP [cytosol] + H+ [cytosol] + Maltopentaose [cytosol] + Phosphate [cytosol]
   Genes: CAS11895_1 and CAS11896_1 and CAS11897_1 and CAS11898_1

187. Maltotriose transport via ABC system (periplasm) (MALTTRabcpp), EC 3.6.3
   ATP [cytosol] + H2O [cytosol] + Maltotriose [periplasm] -> ADP [cytosol] + H+ [cytosol] + Maltotriose [cytosol] + Phosphate [cytosol]
   Genes: CAS11895_1 and CAS11896_1 and CAS11897_1 and CAS11898_1

188. Maltotetraose transport via ABC system (periplasm) (MALTTTRabcpp), EC 3.6.3
   ATP [cytosol] + H2O [cytosol] + Maltotetraose [periplasm] -> ADP [cytosol] + H+ [cytosol] + Maltotetraose [cytosol] + Phosphate [cytosol]
   Genes: CAS11895_1 and CAS11896_1 and CAS11897_1 and CAS11898_1

189. Mannose-6-phosphate transport via phosphate antiport (periplasm) (MAN6Pt6_2pp)
   2 Phosphate [cytosol] + D-Mannose 6-phosphate [periplasm] -> D-Mannose 6-phosphate [cytosol] + 2 Phosphate [periplasm]
   Genes: CAS11529_1

190. 2-O-alpha-mannosyl-D-glycerate transport via PEP:Pyr PTS (periplasm) (MANGLYCptspp)
   Phosphoenolpyruvate [cytosol] + 2(alpha-D-Mannosyl)-D-glycerate [periplasm] -> 2(alpha-D-Mannosyl-6-phosphate)-D-glycerate [cytosol] + Pyruvate [cytosol]
   Genes: (CAS10149_1 and CAS10150_1 and CAS11031_1) or (CAS10149_1 and CAS10150_1 and CAS11474_1)

191. D-mannose transport via PEP:Pyr PTS (periplasm) (MANptspp)
   Phosphoenolpyruvate [cytosol] + D-Mannose [periplasm] -> D-Mannose 6-phosphate [cytosol] + Pyruvate [cytosol]
   Genes: (CAS10149_1 and CAS11879_1 and CAS11880_1 and CAS11881_1) or (CAS09489_1 and CAS09490_1 and CAS09491_1 and CAS10149_1 and CAS10150_1)

192. Methanol reversible transport via diffusion (periplasm) (MEOHtrpp)
   Methanol [periplasm] <-> Methanol [cytosol]
   Genes: none (spontaneous)

193. L-methionine transport via ABC system (periplasm) (METabcpp)
   ATP [cytosol] + H2O [cytosol] + L-Methionine [periplasm] -> ADP [cytosol] + H+ [cytosol] + L-Methionine [cytosol] + Phosphate [cytosol]
   Genes: (CAS07752_1 and CAS11251_1) or (CAS07751_1 and CAS07752_1 and CAS07753_1) or (CAS11086_1 and CAS11087_1 and CAS11088_1 and CAS11089_1)

194. L-methionine S-oxide transport via ABC system (periplasm) (METSOX1abcpp)
   ATP [cytosol] + H2O [cytosol] + L-Methionine Sulfoxide [periplasm] -> ADP [cytosol] + H+ [cytosol] + L-Methionine Sulfoxide [cytosol] + Phosphate [cytosol]

195. L-methionine R-oxide transport via ABC system (periplasm) (METSOX2abcpp)
   ATP [cytosol] + H2O [cytosol] + L-methionine-R-sulfoxide [periplasm] -> ADP [cytosol] + H+ [cytosol] + L-methionine-R-sulfoxide [cytosol] + Phosphate [cytosol]

196. Mannitol transport via PEP:Pyr PTS (periplasm) (MNLptspp)
   Phosphoenolpyruvate [cytosol] + D-Mannitol [periplasm] -> D-Mannitol 1-phosphate [cytosol] + Pyruvate [cytosol]
   Genes: (CAS10149_1 and CAS10732_1) or (CAS10149_1 and CAS10150_1 and CAS11393_1)

197. Manganese (Mn+2) transport in via proton symport (periplasm) (MNt2pp)
   H+ [periplasm] + Mn2+ [periplasm] -> H+ [cytosol] + Mn2+ [cytosol]
   Genes: CAS10132_1

198. Methanesulfonate transport via ABC system (periplasm) (MSO3abcpp)
   ATP [cytosol] + H2O [cytosol] + Methanesulfonate [periplasm] -> ADP [cytosol] + H+ [cytosol] + Methanesulfonate [cytosol] + Phosphate [cytosol]
   Genes: CAS08474_1 and CAS08475_1 and CAS08477_1

199. Nicotinic acid uptake (periplasm) (NACtpp)
   Nicotinate [periplasm] -> Nicotinate [cytosol]

200. NMN permease (periplasm) (NMNPtpp)
   NMN [periplasm] -> NMN [cytosol]
   Genes: CAS08176_1

201. Nitrate transport in via proton symport (periplasm) (NO3t2pp)
   H+ [periplasm] + Nitrate [periplasm] -> H+ [cytosol] + Nitrate [cytosol]
   Genes: CAS07962_1

202. Oxaloacetate transport via proton symport 2 H  periplasm (OAAt2_2pp)
   2 H+ [periplasm] + Oxaloacetate [periplasm] -> 2 H+ [cytosol] + Oxaloacetate [cytosol]
   Genes: CAS08313_1 or CAS11318_1

203. Orotate transport via proton symport (2 H) (periplasm) (OROTt2_2pp)
   2 H+ [periplasm] + Orotate [periplasm] -> 2 H+ [cytosol] + Orotate [cytosol]
   Genes: CAS11318_1

204. Phosphatidate transport via ABC system (n-C12:0, periplasm) (PA120abcpp)
   ATP [cytosol] + H2O [cytosol] + 1,2-didodecanoyl-sn-glycerol 3-phosphate [cytosol] -> ADP [cytosol] + H+ [cytosol] + Phosphate [cytosol] + 1,2-didodecanoyl-sn-glycerol 3-phosphate [periplasm]
   Genes: CAS07931_1 or CAS08455_1

205. Phosphatidate transport via ABC system (n-C14:0, periplasm) (PA140abcpp)
   ATP [cytosol] + H2O [cytosol] + 1,2-ditetradecanoyl-sn-glycerol 3-phosphate [cytosol] -> ADP [cytosol] + H+ [cytosol] + Phosphate [cytosol] + 1,2-ditetradecanoyl-sn-glycerol 3-phosphate [periplasm]
   Genes: CAS07931_1 or CAS08455_1

206. Phosphatidate transport via ABC system (n-C14:1, periplasm) (PA141abcpp)
   ATP [cytosol] + H2O [cytosol] + 1,2-ditetradec-7-enoyl-sn-glycerol 3-phosphate [cytosol] -> ADP [cytosol] + H+ [cytosol] + Phosphate [cytosol] + 1,2-ditetradec-7-enoyl-sn-glycerol 3-phosphate [periplasm]
   Genes: CAS07931_1 or CAS08455_1

207. Phosphatidate transport via ABC system (n-C16:0, periplasm) (PA160abcpp)
   ATP [cytosol] + H2O [cytosol] + 1,2-dihexadecanoyl-sn-glycerol 3-phosphate [cytosol] -> ADP [cytosol] + H+ [cytosol] + Phosphate [cytosol] + 1,2-dihexadecanoyl-sn-glycerol 3-phosphate [periplasm]
   Genes: CAS07931_1 or CAS08455_1

208. Phosphatidate transport via ABC system (n-C16:1, periplasm) (PA161abcpp)
   ATP [cytosol] + H2O [cytosol] + 1,2-dihexadec-9-enoyl-sn-glycerol 3-phosphate [cytosol] -> ADP [cytosol] + H+ [cytosol] + Phosphate [cytosol] + 1,2-dihexadec-9-enoyl-sn-glycerol 3-phosphate [periplasm]
   Genes: CAS07931_1 or CAS08455_1

209. Phosphatidate transport via ABC system (n-C18:0, periplasm) (PA180abcpp)
   ATP [cytosol] + H2O [cytosol] + 1,2-dioctadecanoyl-sn-glycerol 3-phosphate [cytosol] -> ADP [cytosol] + H+ [cytosol] + Phosphate [cytosol] + 1,2-dioctadecanoyl-sn-glycerol 3-phosphate [periplasm]
   Genes: CAS07931_1 or CAS08455_1

210. Phosphatidate transport via ABC system (n-C18:1, periplasm) (PA181abcpp)
   ATP [cytosol] + H2O [cytosol] + 1,2-dioctadec-11-enoyl-sn-glycerol 3-phosphate [cytosol] -> ADP [cytosol] + H+ [cytosol] + Phosphate [cytosol] + 1,2-dioctadec-11-enoyl-sn-glycerol 3-phosphate [periplasm]
   Genes: CAS07931_1 or CAS08455_1

211. Phenylacetic acid transport via sodium symport MSF (PACt3)
   Sodium [periplasm] + Phenylacetic acid [periplasm] <-> Sodium [cytosol] + Phenylacetic acid [cytosol]

212. Phosphatidylethanolamine transport via ABC system (n-C12:0, periplasm) (PE120abcpp)
   ATP [cytosol] + H2O [cytosol] + Phosphatidylethanolamine (didodecanoyl, n-C12:0) [cytosol] -> ADP [cytosol] + H+ [cytosol] + Phosphate [cytosol] + Phosphatidylethanolamine (didodecanoyl, n-C12:0) [periplasm]
   Genes: CAS07931_1 or CAS08455_1

213. Phosphatidylethanolamine transport via ABC system (n-C14:0, periplasm) (PE140abcpp)
   ATP [cytosol] + H2O [cytosol] + Phosphatidylethanolamine (ditetradecanoyl, n-C14:0) [cytosol] -> ADP [cytosol] + H+ [cytosol] + Phosphate [cytosol] + Phosphatidylethanolamine (ditetradecanoyl, n-C14:0) [periplasm]
   Genes: CAS07931_1 or CAS08455_1

214. Phosphatidylethanolamine transport via ABC system (n-C14:1, periplasm) (PE141abcpp)
   ATP [cytosol] + H2O [cytosol] + Phosphatidylethanolamine (ditetradec-7-enoyl, n-C14:1) [cytosol] -> ADP [cytosol] + H+ [cytosol] + Phosphate [cytosol] + Phosphatidylethanolamine (ditetradec-7-enoyl, n-C14:1) [periplasm]
   Genes: CAS07931_1 or CAS08455_1

215. Phosphatidylethanolamine transport via ABC system (n-C16:0, periplasm) (PE160abcpp)
   ATP [cytosol] + H2O [cytosol] + Phosphatidylethanolamine (dihexadecanoyl, n-C16:0) [cytosol] -> ADP [cytosol] + H+ [cytosol] + Phosphate [cytosol] + Phosphatidylethanolamine (dihexadecanoyl, n-C16:0) [periplasm]
   Genes: CAS07931_1 or CAS08455_1

216. Phosphatidylethanolamine transport via ABC system (n-C16:1, periplasm) (PE161abcpp)
   ATP [cytosol] + H2O [cytosol] + Phosphatidylethanolamine (dihexadec-9enoyl, n-C16:1) [cytosol] -> ADP [cytosol] + H+ [cytosol] + Phosphate [cytosol] + Phosphatidylethanolamine (dihexadec-9enoyl, n-C16:1) [periplasm]
   Genes: CAS07931_1 or CAS08455_1

217. Phosphatidylethanolamine transport via ABC system (n-C18:0, periplasm) (PE180abcpp)
   ATP [cytosol] + H2O [cytosol] + Phosphatidylethanolamine (dioctadecanoyl, n-C18:0) [cytosol] -> ADP [cytosol] + H+ [cytosol] + Phosphate [cytosol] + Phosphatidylethanolamine (dioctadecanoyl, n-C18:0) [periplasm]
   Genes: CAS07931_1 or CAS08455_1

218. Phosphatidylethanolamine transport via ABC system (n-C18:1, periplasm) (PE181abcpp)
   ATP [cytosol] + H2O [cytosol] + Phosphatidylethanolamine (dioctadec-11-enoyl, n-C18:1) [cytosol] -> ADP [cytosol] + H+ [cytosol] + Phosphate [cytosol] + Phosphatidylethanolamine (dioctadec-11-enoyl, n-C18:1) [periplasm]
   Genes: CAS07931_1 or CAS08455_1

219. Phosphatidylglycerol transport via ABC system (n-C12:0, periplasm) (PG120abcpp)
   ATP [cytosol] + H2O [cytosol] + Phosphatidylglycerol (didodecanoyl, n-C12:0) [cytosol] -> ADP [cytosol] + H+ [cytosol] + Phosphate [cytosol] + Phosphatidylglycerol (didodecanoyl, n-C12:0) [periplasm]
   Genes: CAS07931_1 or CAS08455_1

220. Phosphatidylglycerol transport via ABC system (n-C14:0, periplasm) (PG140abcpp)
   ATP [cytosol] + H2O [cytosol] + Phosphatidylglycerol (ditetradecanoyl, n-C14:0) [cytosol] -> ADP [cytosol] + H+ [cytosol] + Phosphate [cytosol] + Phosphatidylglycerol (ditetradecanoyl, n-C14:0) [periplasm]
   Genes: CAS07931_1 or CAS08455_1

221. Phosphatidylglycerol transport via ABC system (n-C14:1, periplasm) (PG141abcpp)
   ATP [cytosol] + H2O [cytosol] + Phosphatidylglycerol (ditetradec-7-enoyl, n-C14:1) [cytosol] -> ADP [cytosol] + H+ [cytosol] + Phosphate [cytosol] + Phosphatidylglycerol (ditetradec-7-enoyl, n-C14:1) [periplasm]
   Genes: CAS07931_1 or CAS08455_1

222. Phosphatidylglycerol transport via ABC system (n-C16:0, periplasm) (PG160abcpp)
   ATP [cytosol] + H2O [cytosol] + Phosphatidylglycerol (dihexadecanoyl, n-C16:0) [cytosol] -> ADP [cytosol] + H+ [cytosol] + Phosphate [cytosol] + Phosphatidylglycerol (dihexadecanoyl, n-C16:0) [periplasm]
   Genes: CAS07931_1 or CAS08455_1

223. Phosphatidylglycerol transport via ABC system (n-C16:1, periplasm) (PG161abcpp)
   ATP [cytosol] + H2O [cytosol] + Phosphatidylglycerol (dihexadec-9-enoyl, n-C16:1) [cytosol] -> ADP [cytosol] + H+ [cytosol] + Phosphate [cytosol] + Phosphatidylglycerol (dihexadec-9-enoyl, n-C16:1) [periplasm]
   Genes: CAS07931_1 or CAS08455_1

224. Phosphatidylglycerol transport via ABC system (n-C18:0, periplasm) (PG180abcpp)
   ATP [cytosol] + H2O [cytosol] + Phosphatidylglycerol (dioctadecanoyl, n-C18:0) [cytosol] -> ADP [cytosol] + H+ [cytosol] + Phosphate [cytosol] + Phosphatidylglycerol (dioctadecanoyl, n-C18:0) [periplasm]
   Genes: CAS07931_1 or CAS08455_1

225. Phosphatidylglycerol transport via ABC system (n-C18:1, periplasm) (PG181abcpp)
   ATP [cytosol] + H2O [cytosol] + Phosphatidylglycerol (dioctadec-11-enoyl, n-C18:1) [cytosol] -> ADP [cytosol] + H+ [cytosol] + Phosphate [cytosol] + Phosphatidylglycerol (dioctadec-11-enoyl, n-C18:1) [periplasm]
   Genes: CAS07931_1 or CAS08455_1

226. Phosphatidylglycerophosphate transport via ABC system (n-C12:0, periplasm) (PGP120abcpp)
   ATP [cytosol] + H2O [cytosol] + Phosphatidylglycerophosphate (didodecanoyl, n-C12:0) [cytosol] -> ADP [cytosol] + H+ [cytosol] + Phosphate [cytosol] + Phosphatidylglycerophosphate (didodecanoyl, n-C12:0) [periplasm]
   Genes: CAS07931_1 or CAS08455_1

227. Phosphatidylglycerophosphate transport via ABC system (n-C14:0, periplasm) (PGP140abcpp)
   ATP [cytosol] + H2O [cytosol] + Phosphatidylglycerophosphate (ditetradecanoyl, n-C14:0) [cytosol] -> ADP [cytosol] + H+ [cytosol] + Phosphate [cytosol] + Phosphatidylglycerophosphate (ditetradecanoyl, n-C14:0) [periplasm]
   Genes: CAS07931_1 or CAS08455_1

228. Phosphatidylglycerophosphate transport via ABC system (n-C14:1, periplasm) (PGP141abcpp)
   ATP [cytosol] + H2O [cytosol] + Phosphatidylglycerophosphate (ditetradec-7-enoyl, n-C14:1) [cytosol] -> ADP [cytosol] + H+ [cytosol] + Phosphate [cytosol] + Phosphatidylglycerophosphate (ditetradec-7-enoyl, n-C14:1) [periplasm]
   Genes: CAS07931_1 or CAS08455_1

229. Phosphatidylglycerophosphate transport via ABC system (n-C16:0, periplasm) (PGP160abcpp)
   ATP [cytosol] + H2O [cytosol] + Phosphatidylglycerophosphate (dihexadecanoyl, n-C16:0) [cytosol] -> ADP [cytosol] + H+ [cytosol] + Phosphate [cytosol] + Phosphatidylglycerophosphate (dihexadecanoyl, n-C16:0) [periplasm]
   Genes: CAS07931_1 or CAS08455_1

230. Phosphatidylglycerophosphate transport via ABC system (n-C16:1, periplasm) (PGP161abcpp)
   ATP [cytosol] + H2O [cytosol] + Phosphatidylglycerophosphate (dihexadec-9-enoyl, n-C16:1) [cytosol] -> ADP [cytosol] + H+ [cytosol] + Phosphate [cytosol] + Phosphatidylglycerophosphate (dihexadec-9-enoyl, n-C16:1) [periplasm]
   Genes: CAS07931_1 or CAS08455_1

231. Phosphatidylglycerophosphate transport via ABC system (n-C18:0, periplasm) (PGP180abcpp)
   ATP [cytosol] + H2O [cytosol] + Phosphatidylglycerophosphate (dioctadecanoyl, n-C18:0) [cytosol] -> ADP [cytosol] + H+ [cytosol] + Phosphate [cytosol] + Phosphatidylglycerophosphate (dioctadecanoyl, n-C18:0) [periplasm]
   Genes: CAS07931_1 or CAS08455_1

232. Phosphatidylglycerophosphate transport via ABC system (n-C18:1, periplasm) (PGP181abcpp)
   ATP [cytosol] + H2O [cytosol] + Phosphatidylglycerophosphate (dioctadec-11-enoyl, n-C18:1) [cytosol] -> ADP [cytosol] + H+ [cytosol] + Phosphate [cytosol] + Phosphatidylglycerophosphate (dioctadec-11-enoyl, n-C18:1) [periplasm]
   Genes: CAS07931_1 or CAS08455_1

233. L-phenylalanine reversible transport via proton symport (periplasm) (PHEt2rpp)
   H+ [periplasm] + L-Phenylalanine [periplasm] <-> H+ [cytosol] + L-Phenylalanine [cytosol]
   Genes: CAS07663_1 or CAS08024_1 or CAS09155_1 or CAS11262_1

234. Pantothenate sodium symporter (periplasm) (PNTOt4pp)
   Sodium [periplasm] + (R)-Pantothenate [periplasm] -> Sodium [cytosol] + (R)-Pantothenate [cytosol]
   Genes: CAS11076_1

235. Propanal transport via channel (periplasm) (PPALtpp)
   Propanal [cytosol] <-> Propanal [periplasm]

236. Na+/Propionate symporter (periplasm) (PPAt4pp)
   Sodium [periplasm] + Propionate (n-C3:0) [periplasm] -> Sodium [cytosol] + Propionate (n-C3:0) [cytosol]
   Genes: CAS08614_1

237. 3-phenylpropionate transport via proton symport, reversible (periplasm) (PPPNt2rpp)
   H+ [periplasm] + Phenylpropanoate [periplasm] <-> H+ [cytosol] + Phenylpropanoate [cytosol]
   Genes: CAS10367_1

238. L-proline transport via ABC system (periplasm) (PROabcpp)
   ATP [cytosol] + H2O [cytosol] + L-Proline [periplasm] -> ADP [cytosol] + H+ [cytosol] + Phosphate [cytosol] + L-Proline [cytosol]
   Genes: (CAS10490_1 and CAS10491_1 and CAS10492_1) or (CAS11086_1 and CAS11087_1 and CAS11088_1 and CAS11089_1)

239. L-proline reversible transport via proton symport (periplasm) (PROt2rpp)
   H+ [periplasm] + L-Proline [periplasm] <-> H+ [cytosol] + L-Proline [cytosol]
   Genes: CAS07885_1 or CAS11987_1

240. L-Prolinylglycine (Pro-Gly) transport via ABC system (periplasm) (PROGLYabcpp)
   ATP [cytosol] + H2O [cytosol] + L-Prolinylglycine [periplasm] -> ADP [cytosol] + H+ [cytosol] + Phosphate [cytosol] + L-Prolinylglycine [cytosol]
   Genes: (CAS09037_1 and CAS09039_1 and CAS09041_1 and CAS09873_1 and CAS11951_1) or (CAS11336_1 and CAS11337_1 and CAS11338_1 and CAS11339_1 and CAS11340_1)

241. Na+/Proline-L symporter (periplasm) (PROt4pp)
   Sodium [periplasm] + L-Proline [periplasm] -> Sodium [cytosol] + L-Proline [cytosol]
   Genes: CAS08614_1

242. Putrescine transport via ABC system (periplasm) (PTRCabcpp), EC 3.6.3.31
   ATP [cytosol] + H2O [cytosol] + Putrescine [periplasm] -> ADP [cytosol] + H+ [cytosol] + Phosphate [cytosol] + Putrescine [cytosol]
   Genes: CAS09432_1 or (CAS08399_1 and CAS08400_1 and CAS08401_1 and CAS08402_1) or (CAS08763_1 and CAS08764_1 and CAS08814_1 and CAS08815_1) or (CAS09128_1 and CAS09129_1 and CAS09130_1 and CAS09131_1)

243. Putrescine/ornithine antiporter (periplasm) (PTRCORNt7pp)
   Ornithine [cytosol] + Putrescine [periplasm] <-> Putrescine [cytosol] + Ornithine [periplasm]
   Genes: CAS08129_1

244. Arginine/ornithine antiporter (periplasm) (ARGORNt7pp)
   Ornithine [cytosol] + L-Arginine [periplasm] <-> L-Arginine [cytosol] + Ornithine [periplasm]
   Genes: CAS09238_1

245. Arginine/agmatine antiport (periplasm) (ARGAGMt7pp)
   Agmatine [cytosol] + L-Arginine [periplasm] <-> L-Arginine [cytosol] + Agmatine [periplasm]
   Genes: CAS11991_1 or CAS12015_1

246. L-arginine transport out via proton antiport (cytoplasm to periplasm) (ARGt3pp)
   L-Arginine [cytosol] + H+ [periplasm] -> H+ [cytosol] + L-Arginine [periplasm]
   Genes: CAS10718_1

247. L-arginine transport via ABC system (periplasm) (ARGabcpp), EC 3.6.3.21
   ATP [cytosol] + H2O [cytosol] + L-Arginine [periplasm] -> ADP [cytosol] + L-Arginine [cytosol] + H+ [cytosol] + Phosphate [cytosol]
   Genes: (CAS09994_1 and CAS09995_1 and CAS09996_1 and CAS09998_1) or (CAS11086_1 and CAS11087_1 and CAS11088_1 and CAS11089_1) or (CAS08405_1 and CAS08406_1 and CAS08407_1 and CAS08408_1 and CAS08409_1)

248. Ornithine transport via ABC system (periplasm) (ORNabcpp), EC 3.6.3.21
   ATP [cytosol] + H2O [cytosol] + Ornithine [periplasm] -> ADP [cytosol] + H+ [cytosol] + Ornithine [cytosol] + Phosphate [cytosol]
   Genes: CAS09994_1 and CAS09995_1 and CAS09996_1 and CAS09998_1

249. Putrescine transport in via proton symport (PTRCt2pp)
   H+ [periplasm] + Putrescine [periplasm] -> H+ [cytosol] + Putrescine [cytosol]
   Genes: CAS08129_1 or CAS09702_1

250. Pyridoxamine import (PYDAMtpp)
   Pyridoxamine [periplasm] -> Pyridoxamine [cytosol]

251. Pyridoxine import (PYDXNtpp)
   Pyridoxine [periplasm] -> Pyridoxine [cytosol]

252. Pyridoxal import (PYDXtpp)
   Pyridoxal [periplasm] -> Pyridoxal [cytosol]

253. D-ribose transport via ABC system (periplasm) (RIBabcpp), EC 3.6.3.17
   ATP [cytosol] + H2O [cytosol] + D-Ribose [periplasm] -> ADP [cytosol] + H+ [cytosol] + Phosphate [cytosol] + D-Ribose [cytosol]
   Genes: (CAS11963_1 and CAS11964_1 and CAS11965_1) or (CAS11606_1 and CAS11607_1 and CAS11608_1 and CAS11609_1) or (CAS12102_1 and CAS12103_1 and CAS12104_1 and CAS12105_1)

254. L-rhamnose transport via proton symport (periplasm) (RMNtpp)
   H+ [periplasm] + L-Rhamnose [periplasm] -> H+ [cytosol] + L-Rhamnose [cytosol]
   Genes: CAS11760_1

255. Salmochelin S4 transport via ABC system periplasm (SALCHS4abcpp)
   ATP [cytosol] + H2O [cytosol] + Salmochelin-S4 [cytosol] -> ADP [cytosol] + H+ [cytosol] + Phosphate [cytosol] + Salmochelin-S4 [periplasm]
   Genes: CAS07977_1

256. L-serine reversible transport via proton symport (periplasm) (SERt2rpp)
   H+ [periplasm] + L-Serine [periplasm] <-> H+ [cytosol] + L-Serine [cytosol]
   Genes: CAS10611_1 or CAS10664_1 or CAS10954_1

257. L-serine via sodium symport (periplasm) (SERt4pp)
   Sodium [periplasm] + L-Serine [periplasm] -> Sodium [cytosol] + L-Serine [cytosol]
   Genes: CAS10930_1

258. Shikimate transport in via proton symport (periplasm) (SKMt2pp)
   H+ [periplasm] + Shikimate [periplasm] -> H+ [cytosol] + Shikimate [cytosol]
   Genes: CAS09211_1 or CAS09636_1 or CAS11732_1

259. Sucrose transport via PEP:Pyr  (periplasm) (SUCptspp)
   Phosphoenolpyruvate [cytosol] + Sucrose [periplasm] -> Pyruvate [cytosol] + Sucrose 6-phosphate [cytosol]
   Genes: CAS10589_1 or (CAS10149_1 and CAS10150_1 and CAS10151_1 and CAS10162_1)

260. Sulfoacetate transport via ABC system (periplasm) (SULFACabcpp)
   ATP [cytosol] + H2O [cytosol] + Sulfoacetate [periplasm] -> ADP [cytosol] + H+ [cytosol] + Phosphate [cytosol] + Sulfoacetate [cytosol]
   Genes: CAS08474_1 and CAS08475_1 and CAS08477_1

261. D Tagatose transport via PEPPyr PTS periplasm (TAGptspp)
   Phosphoenolpyruvate [cytosol] + D-Tagatose [periplasm] -> Pyruvate [cytosol] + D-Tagatose-1-phosphate [cytosol]

262. D-tartrate transport via proton symport (3 H) (periplasm) (TARTt2_3pp)
   3 H+ [periplasm] + D-tartrate [periplasm] -> 3 H+ [cytosol] + D-tartrate [cytosol]
   Genes: CAS11998_1

263. Taurine transport via ABC system (periplasm) (TAURabcpp), EC 3.6.3.36
   ATP [cytosol] + H2O [cytosol] + Taurine [periplasm] -> ADP [cytosol] + H+ [cytosol] + Phosphate [cytosol] + Taurine [cytosol]
   Genes: CAS07853_1 and CAS07854_1 and CAS07855_1

264. Thiamine transport via ABC system (periplasm) (THMabcpp)
   ATP [cytosol] + H2O [cytosol] + Thiamin [periplasm] -> ADP [cytosol] + H+ [cytosol] + Phosphate [cytosol] + Thiamin [cytosol]
   Genes: CAS07620_1 and CAS07621_1 and CAS07622_1

265. Thymidine transport in via proton symport (periplasm) (THMDt2pp)
   H+ [periplasm] + Thymidine [periplasm] <-> H+ [cytosol] + Thymidine [cytosol]
   Genes: CAS10133_1 or CAS10139_1 or CAS10765_1

266. Thymine transport out via proton antiport (periplasm) (THYMt3pp)
   Thymine [cytosol] + H+ [periplasm] -> H+ [cytosol] + Thymine [periplasm]

267. Trehalose transport via PEP:Pyr PTS (periplasm) (TREptspp), EC 2.7.1.69
   Phosphoenolpyruvate [cytosol] + Trehalose [periplasm] -> Pyruvate [cytosol] + Alpha,alpha'-Trehalose 6-phosphate [cytosol]
   Genes: CAS10149_1 and CAS10150_1 and CAS10151_1 and CAS12114_1

268. L-tryptophan reversible transport via proton symport (periplasm) (TRPt2rpp)
   H+ [periplasm] + L-Tryptophan [periplasm] <-> H+ [cytosol] + L-Tryptophan [cytosol]
   Genes: CAS07663_1 or CAS09155_1 or CAS10990_1 or CAS11568_1

269. L-tyrosine reversible transport via proton symport (periplasm) (TYRt2rpp)
   H+ [periplasm] + L-Tyrosine [periplasm] <-> H+ [cytosol] + L-Tyrosine [cytosol]
   Genes: CAS07663_1 or CAS08024_1 or CAS09155_1 or CAS09576_1 or CAS11262_1

270. UHBZ1t LPAREN pp RPAREN (UHBZ1t_pp)
   H+ [periplasm] + 4-Hydroxybenzoate [periplasm] <-> 4-Hydroxybenzoate [cytosol] + H+ [cytosol]
   Genes: CAS09228_1

271. Uracil transport in via proton symport (periplasm) (URAt2pp)
   H+ [periplasm] + Uracil [periplasm] -> H+ [cytosol] + Uracil [cytosol]
   Genes: CAS08605_1 or CAS10270_1

272. Urea transport via facilitate diffusion (periplasm) (UREAtpp)
   Urea [periplasm] <-> Urea [cytosol]
   Genes: CAS11779_1

273. Uridine transport in via proton symport (periplasm) (URIt2pp)
   H+ [periplasm] + Uridine [periplasm] <-> H+ [cytosol] + Uridine [cytosol]
   Genes: CAS10133_1 or CAS10139_1 or CAS10765_1

274. L-valine transport via ABC system (periplasm) (VALabcpp)
   ATP [cytosol] + H2O [cytosol] + L-Valine [periplasm] -> ADP [cytosol] + H+ [cytosol] + Phosphate [cytosol] + L-Valine [cytosol]
   Genes: (CAS11086_1 and CAS11087_1 and CAS11088_1 and CAS11089_1) or (CAS11242_1 and CAS11243_1 and CAS11244_1 and CAS11245_1 and CAS11248_1)

275. L-valine reversible transport via proton symport (periplasm) (VALt2rpp)
   H+ [periplasm] + L-Valine [periplasm] <-> H+ [cytosol] + L-Valine [cytosol]
   Genes: CAS07884_1 or (CAS10494_1 and CAS10495_1)

276. Xanthine transport in via proton symport (periplasm) (XANt2pp)
   H+ [periplasm] + Xanthine [periplasm] -> H+ [cytosol] + Xanthine [cytosol]
   Genes: CAS10683_1 or CAS11466_1

277. Xanthosine transport via proton symport (periplasm) (XTSNt2rpp)
   H+ [periplasm] + Xanthosine [periplasm] <-> H+ [cytosol] + Xanthosine [cytosol]
   Genes: CAS10139_1

278. D-xylose transport via ABC system (periplasm) (XYLabcpp)
   ATP [cytosol] + H2O [cytosol] + D-Xylose [periplasm] -> ADP [cytosol] + H+ [cytosol] + Phosphate [cytosol] + D-Xylose [cytosol]
   Genes: CAS11366_1 and CAS11367_1 and CAS11368_1

279. D-xylose transport in via proton symport (periplasm) (XYLt2pp)
   H+ [periplasm] + D-Xylose [periplasm] -> H+ [cytosol] + D-Xylose [cytosol]
   Genes: CAS09444_1 or CAS11731_1

280. L-xylulose transport in via proton symport (periplasm) (XYLUt2pp)
   H+ [periplasm] + L-Xylulose [periplasm] -> H+ [cytosol] + L-Xylulose [cytosol]
   Genes: CAS11378_1 and CAS11379_1 and CAS11380_1

281. L-arabinose transport via proton symport (periplasm) (ARBt2rpp)
   L-Arabinose [periplasm] + H+ [periplasm] <-> L-Arabinose [cytosol] + H+ [cytosol]
   Genes: CAS09450_1 or CAS10659_1

282. L-arabinose transport via proton antiport (periplasm) (ARBt3ipp)
   L-Arabinose [cytosol] + H+ [periplasm] -> H+ [cytosol] + L-Arabinose [periplasm]
   Genes: CAS09196_1 or CAS09291_1

283. Lysine/Cadaverine antiporter (periplasm) (CADVtpp)
   1,5-Diaminopentane [cytosol] + H+ [periplasm] + L-Lysine [periplasm] -> H+ [cytosol] + L-Lysine [cytosol] + 1,5-Diaminopentane [periplasm]
   Genes: CAS12007_1 or CAS12015_1

284. L-lysine transport out via proton antiport (cytoplasm to periplasm) (LYSt3pp)
   L-Lysine [cytosol] + H+ [periplasm] -> H+ [cytosol] + L-Lysine [periplasm]
   Genes: CAS09473_1 or CAS10718_1

285. L-lysine transport via ABC system (periplasm) (LYSabcpp), EC 3.6.3.21
   ATP [cytosol] + H2O [cytosol] + L-Lysine [periplasm] -> ADP [cytosol] + H+ [cytosol] + L-Lysine [cytosol] + Phosphate [cytosol]
   Genes: CAS09994_1 and CAS09995_1 and CAS09996_1 and CAS09998_1

286. L-lysine transport in via proton symport (periplasm) (LYSt2pp)
   H+ [periplasm] + L-Lysine [periplasm] -> H+ [cytosol] + L-Lysine [cytosol]
   Genes: CAS09850_1

287. D-carnitine transport via ABC system (periplasm) (CRNDabcpp)
   ATP [cytosol] + H2O [cytosol] + D-Carnitine [periplasm] -> ADP [cytosol] + D-Carnitine [cytosol] + H+ [cytosol] + Phosphate [cytosol]
   Genes: CAS10490_1 and CAS10491_1 and CAS10492_1

288. D-carnitine outward transport (H+ antiport) (CRNDt2rpp)
   D-Carnitine [periplasm] + H+ [periplasm] <-> D-Carnitine [cytosol] + H+ [cytosol]
   Genes: CAS11987_1

289. L-carnitine/D-carnitine antiporter (periplasm) (CRNt8pp)
   D-Carnitine [cytosol] + L-Carnitine [periplasm] -> L-Carnitine [cytosol] + D-Carnitine [periplasm]
   Genes: CAS07589_1

290. L-cysteine export via ABC system (cytoplasm to periplasm) (CYSabc2pp), EC 3.6.3.21
   ATP [cytosol] + L-Cysteine [cytosol] + H2O [cytosol] -> ADP [cytosol] + H+ [cytosol] + Phosphate [cytosol] + L-Cysteine [periplasm]
   Genes: CAS08430_1 and CAS08431_1

291. L-cysteine uptake via ABC system (periplasm) (CYSabcpp), EC 3.6.3.21
   ATP [cytosol] + H2O [cytosol] + L-Cysteine [periplasm] -> ADP [cytosol] + L-Cysteine [cytosol] + H+ [cytosol] + Phosphate [cytosol]
   Genes: CAS09583_1 and CAS09584_1 and CAS09586_1

292. L-cysteine export via facilitated transport (CYStpp)
   L-Cysteine [cytosol] -> L-Cysteine [periplasm]
   Genes: CAS09201_1 or CAS09620_1

293. D-arabinose transport via proton symport (periplasm) (DARBt2rpp)
   H+ [periplasm] + D Arabinose [periplasm] -> H+ [cytosol] + D Arabinose [cytosol]
   Genes: CAS09450_1 or CAS10659_1 or CAS12131_1

294. D-arabinose transport via proton antiport (periplasm) (DARBt3ipp)
   H+ [periplasm] + D Arabinose [cytosol] -> H+ [cytosol] + D Arabinose [periplasm]
   Genes: CAS07633_1 or CAS09196_1 or CAS09291_1

295. Formate transport via proton symport (uptake only, periplasm) (FORt2pp)
   Formate [periplasm] + H+ [periplasm] -> Formate [cytosol] + H+ [cytosol]
   Genes: CAS08445_1

296. Formate transport via diffusion (cytoplasm to periplasm) (FORtppi)
   Formate [cytosol] -> Formate [periplasm]
   Genes: CAS08445_1

297. Oxalate:Formate antiporter (periplasm) (OXFOt4pp)
   Formate [cytosol] + Oxalate [periplasm] <-> Oxalate [cytosol] + Formate [periplasm]
   Genes: CAS11347_1

298. Glutathione export via ABC system (cytoplasm to periplasm) (GTHRDabc2pp)
   ATP [cytosol] + Reduced glutathione [cytosol] + H2O [cytosol] -> ADP [cytosol] + H+ [cytosol] + Phosphate [cytosol] + Reduced glutathione [periplasm]
   Genes: CAS07932_1 or (CAS08430_1 and CAS08431_1)

299. Reduced glutathione via ABC system (periplasm) (GTHRDabcpp)
   ATP [cytosol] + H2O [cytosol] + Reduced glutathione [periplasm] -> ADP [cytosol] + Reduced glutathione [cytosol] + H+ [cytosol] + Phosphate [cytosol]
   Genes: CAS08328_1 and CAS08329_1 and CAS08330_1 and CAS08331_1

300. Indole transport via proton symport, irreversible (periplasm) (INDOLEt2pp)
   H+ [cytosol] + Indole [cytosol] -> H+ [periplasm] + Indole [periplasm]
   Genes: CAS07946_1 or CAS11303_1 or (CAS09033_1 and CAS11303_1) or (CAS11083_1 and CAS11084_1) or (CAS10878_1 and CAS11083_1 and CAS11084_1) or (CAS10878_1 and CAS11083_1 and CAS11304_1)

301. Indole transport via proton symport, reversible (periplasm) (INDOLEt2rpp)
   H+ [periplasm] + Indole [periplasm] <-> H+ [cytosol] + Indole [cytosol]
   Genes: CAS10990_1

302. Lactose transport via proton aniport (periplasm) (LCTSt3ipp)
   Lactose [cytosol] + H+ [periplasm] -> H+ [cytosol] + Lactose [periplasm]
   Genes: CAS09196_1 or CAS09291_1 or CAS09864_1

303. Lactose transport via proton symport (periplasm) (LCTStpp)
   H+ [periplasm] + Lactose [periplasm] <-> H+ [cytosol] + Lactose [cytosol]
   Genes: CAS07846_1

304. Melibiose transport in via symport (periplasm) (MELIBt2pp)
   H+ [periplasm] + Melibiose [periplasm] -> H+ [cytosol] + Melibiose [cytosol]

305. Melibiose transport in via antiport (periplasm) (MELIBt3ipp)
   Melibiose [cytosol] + H+ [periplasm] -> H+ [cytosol] + Melibiose [periplasm]
   Genes: CAS09196_1 or CAS09291_1

306. Spermidine transport via ABC system (periplasm) (SPMDabcpp), EC 3.6.3.31
   ATP [cytosol] + H2O [cytosol] + Spermidine [periplasm] -> ADP [cytosol] + H+ [cytosol] + Phosphate [cytosol] + Spermidine [cytosol]
   Genes: (CAS08763_1 and CAS08764_1 and CAS08814_1 and CAS08815_1) or (CAS09128_1 and CAS09129_1 and CAS09130_1 and CAS09131_1)

307. Spermidine transport out via proton antiport (periplasm) (SPMDt3pp)
   Spermidine [cytosol] + H+ [periplasm] -> H+ [cytosol] + Spermidine [periplasm]
   Genes: CAS09232_1 and CAS09233_1

308. L-threonine transport via ABC system (periplasm) (THRabcpp)
   ATP [cytosol] + H2O [cytosol] + L-Threonine [periplasm] -> ADP [cytosol] + H+ [cytosol] + Phosphate [cytosol] + L-Threonine [cytosol]
   Genes: CAS11242_1 and CAS11243_1 and CAS11244_1 and CAS11245_1 and CAS11248_1

309. L-threonine efflux transport via proton antiport (periplasm) (THRt2pp)
   L-Threonine [cytosol] + H+ [periplasm] -> H+ [cytosol] + L-Threonine [periplasm]
   Genes: CAS07836_1 or CAS08313_1 or CAS11671_1

310. L-threonine reversible transport via proton symport (periplasm) (THRt2rpp)
   H+ [periplasm] + L-Threonine [periplasm] <-> H+ [cytosol] + L-Threonine [cytosol]
   Genes: CAS10954_1

311. L-threonine  via sodium symport (periplasm) (THRt4pp)
   Sodium [periplasm] + L-Threonine [periplasm] -> Sodium [cytosol] + L-Threonine [cytosol]
   Genes: CAS10930_1